Generated by homology with MetaCyc database (JunGeng/Microbiota-D3): inosine-5'-phosphate biosynthesis I
Organism: Ruminococcus bromii
4 reactions and 3 genes.

1. inosine monophosphate cyclohydrolase;IMP cyclohydrolase (IMPCYCLOHYDROLASE-RXN), EC 3.5.4.10
   IMP + H2O ⇌ 5-formamido-1-(5-phospho-D-ribosyl)-imidazole-4-carboxamide  (system)
   Genes: WP_092977624.1

2. phosphoribosylaminoimidazolecarboxamide formyltransferase;AICAR transformylase;aminoimidazole carboxamide ribonucleotide formyltransferase (AICARTRANSFORM-RXN), EC 2.1.2.3
   5-amino-1-(5-phospho-D-ribosyl)imidazole-4-carboxamide + FORMYL-THF-GLU-N ⇌ 5-formamido-1-(5-phospho-D-ribosyl)-imidazole-4-carboxamide + H4PteGlun  (system)
   Genes: WP_092977624.1

3. phosphoribosylaminoimidazole-succinocarboxamide synthase;phosphoribosylamidoimidazole-succinocarboxamide synthetase (SAICARSYN-RXN), EC 6.3.2.6
   ATP + L-aspartate + 5-amino-1-(5-phospho-D-ribosyl)imidazole-4-carboxylate → ADP + 5'-phosphoribosyl-4-(N-succinocarboxamide)-5-aminoimidazole + H+ + phosphate  (system)
   Genes: WP_092977620.1

4. adenylosuccinate lyase;SAICAR lyase;5'-phosphoribosyl-4-(N-succinocarboxamide)-5-aminoimidazole lyase (AICARSYN-RXN), EC 4.3.2.2
   5'-phosphoribosyl-4-(N-succinocarboxamide)-5-aminoimidazole ⇌ 5-amino-1-(5-phospho-D-ribosyl)imidazole-4-carboxamide + fumarate  (system)
   Genes: WP_092977674.1